Pathway: Biosynthesis of cofactors - Sphingobium sp. RSMS
KEGG pathway sprs01240
Organism: Sphingobium sp. RSMS (Prokaryotes > Bacteria > Alphaproteobacteria > Sphingobium)
Projected from a reference pathway through KEGG orthologs, so not all of it need apply to this organism.
Only part of this genome's gene assignments is listed here.
Class: Pathway map

[Cobalamin biosynthesis, cobyrinate a,c-diamide => cobalamin (module M00122, complete in this genome)]
(1) Cob(II)yrinate a,c diamide => Adenosyl cobyrinate a,c diamide. 2 ATP + 2 Cob(II)yrinate a,c diamide + [Reduced NADPH---hemoprotein reductase] <=> 2 Triphosphate + 2 Adenosyl cobyrinate a,c diamide + [Oxidized NADPH---hemoprotein reductase] (R12184, EC 2.5.1.17). Catalysed by cob(I)alamin adenosyltransferase: cobO (EGM87_19635).
(2) Adenosyl cobyrinate a,c diamide => Adenosyl cobyrinate hexaamide. Reaction R05225.
(3) Adenosyl cobyrinate hexaamide => Adenosyl cobinamide. ATP + Adenosyl cobyrinate hexaamide + (R)-1-Aminopropan-2-ol <=> ADP + Orthophosphate + Adenosyl cobinamide (R07302, EC 6.3.1.10). Catalysed by adenosylcobinamide-phosphate synthase: cbiB (EGM87_19530).
(4) Adenosyl cobinamide => Adenosyl cobinamide phosphate. Adenosyl cobinamide + ATP <=> Adenosyl cobinamide phosphate + ADP (R05221, EC 2.7.1.156). Catalysed by adenosylcobinamide kinase / adenosylcobinamide-phosphate guanylyltransferase: cobU (EGM87_19535). Alternatively: Adenosyl cobinamide + GTP <=> Adenosyl cobinamide phosphate + GDP (R06558, EC 2.7.1.156). Catalysed by adenosylcobinamide kinase / adenosylcobinamide-phosphate guanylyltransferase: cobU.
Alternative to steps 3-4: Adenosyl cobyrinate hexaamide => Adenosyl cobinamide phosphate. Adenosyl cobyrinate hexaamide + D-1-Aminopropan-2-ol O-phosphate + ATP <=> Adenosyl cobinamide phosphate + ADP + Orthophosphate (R06529, EC 6.3.1.10). Catalysed by adenosylcobinamide-phosphate synthase: cbiB.
(5) Adenosyl cobinamide phosphate => Adenosine-GDP-cobinamide. Adenosyl cobinamide phosphate + GTP <=> Adenosine-GDP-cobinamide + Diphosphate (R05222, EC 2.7.7.62). Catalysed by adenosylcobinamide kinase / adenosylcobinamide-phosphate guanylyltransferase: cobU.
(6) New starting compound: Dimethylbenzimidazole => N1-(5-Phospho-alpha-D-ribosyl)-5,6-dimethylbenzimidazole. Nicotinate D-ribonucleotide + Dimethylbenzimidazole <=> Nicotinate + N1-(5-Phospho-alpha-D-ribosyl)-5,6-dimethylbenzimidazole + H+ (R04148, EC 2.4.2.21). Catalysed by nicotinate-nucleotide--dimethylbenzimidazole phosphoribosyltransferase: cobT (EGM87_19510).
(7) N1-(5-Phospho-alpha-D-ribosyl)-5,6-dimethylbenzimidazole => alpha-Ribazole. Reaction R04594.
(8) Adenosine-GDP-cobinamide + alpha-Ribazole => Cobamide coenzyme. Reaction R05223.

[NAD biosynthesis, aspartate => quinolinate => NAD (module M00115, complete in this genome)]
(1) L-Aspartate => Iminoaspartate. L-Aspartate + Oxygen <=> Iminoaspartate + Hydrogen peroxide (R00481, EC 1.4.3.16). Catalysed by L-aspartate oxidase: nadB (EGM87_11380).
(2) Iminoaspartate => Quinolinate. Quinolinate + 2 H2O + Orthophosphate <=> Iminoaspartate + Glycerone phosphate (R04292, EC 2.5.1.72). Catalysed by quinolinate synthase: nadA (EGM87_11010).
(3) Quinolinate => Nicotinate D-ribonucleotide. Nicotinate D-ribonucleotide + Diphosphate + CO2 <=> Quinolinate + 5-Phospho-alpha-D-ribose 1-diphosphate (R03348, EC 2.4.2.19). Catalysed by nicotinate-nucleotide pyrophosphorylase (carboxylating): nadC (EGM87_11000).
(4) Nicotinate D-ribonucleotide => Deamino-NAD+. ATP + Nicotinate D-ribonucleotide <=> Diphosphate + Deamino-NAD+ (R03005, EC 2.7.7.18). Catalysed by nicotinate-nucleotide adenylyltransferase: EGM87_15845.
(5) Deamino-NAD+ => NAD+. ATP + Deamino-NAD+ + Ammonia <=> AMP + Diphosphate + NAD+ (R00189, EC 6.3.1.5). Catalysed by NAD+ synthase: EGM87_15225. Alternatively: ATP + Deamino-NAD+ + L-Glutamine + H2O <=> AMP + Diphosphate + NAD+ + L-Glutamate (R00257, EC 6.3.5.1). Catalysed by NAD+ synthase (glutamine-hydrolysing): EGM87_09285.

[Coenzyme A biosynthesis, pantothenate => CoA (module M00120, complete in this genome)]
(1) Pantothenate => D-4'-Phosphopantothenate. ATP + Pantothenate <=> ADP + D-4'-Phosphopantothenate (R03018, EC 2.7.1.33). Catalysed by type III pantothenate kinase: EGM87_08125.
(2) D-4'-Phosphopantothenate => (R)-4'-Phosphopantothenoyl-L-cysteine. CTP + D-4'-Phosphopantothenate + L-Cysteine <=> CMP + Diphosphate + (R)-4'-Phosphopantothenoyl-L-cysteine (R04231, EC 6.3.2.5). Catalysed by phosphopantothenoylcysteine decarboxylase / phosphopantothenate---cysteine ligase: coaBC (EGM87_11440).
(3) (R)-4'-Phosphopantothenoyl-L-cysteine => Pantetheine 4'-phosphate. (R)-4'-Phosphopantothenoyl-L-cysteine <=> Pantetheine 4'-phosphate + CO2 (R03269, EC 4.1.1.36). Catalysed by phosphopantothenoylcysteine decarboxylase / phosphopantothenate---cysteine ligase: coaBC.
(4) Pantetheine 4'-phosphate => Dephospho-CoA. ATP + Pantetheine 4'-phosphate <=> Diphosphate + Dephospho-CoA (R03035, EC 2.7.7.3). Catalysed by pantetheine-phosphate adenylyltransferase: coaD (EGM87_12955).
(5) Dephospho-CoA => CoA. ATP + Dephospho-CoA <=> ADP + CoA (R00130, EC 2.7.1.24). Catalysed by dephospho-CoA kinase: coaE (EGM87_14430).

[Lipoic acid biosynthesis, plants and bacteria, octanoyl-ACP => dihydrolipoyl-E2/H (module M00881, complete in this genome)]
(1) Octanoyl-[acp] => [Lipoyl-carrier protein E2]-N6-octanoyl-L-lysine. Octanoyl-[acp] + Lipoyl-carrier protein E2 <=> [Lipoyl-carrier protein E2]-N6-octanoyl-L-lysine + Acyl-carrier protein (R12427, EC 2.3.1.181). Catalysed by lipoyl(octanoyl) transferase: lipB (EGM87_12140).
(2) [Lipoyl-carrier protein E2]-N6-octanoyl-L-lysine => Enzyme N6-(dihydrolipoyl)lysine. [Lipoyl-carrier protein E2]-N6-octanoyl-L-lysine + [Fe-S] cluster scaffold protein carrying a [4Fe-4S]2+ cluster + 2 S-Adenosyl-L-methionine + 2 Reduced [2Fe-2S] ferredoxin + 8 H+ <=> Enzyme N6-(dihydrolipoyl)lysine + [Fe-S] cluster scaffold protein + 2 Hydrogen sulfide + 4 Fe2+ + 2 L-Methionine + 2 5'-Deoxyadenosine + 2 Oxidized [2Fe-2S] ferredoxin (R12423, EC 2.8.1.8). Catalysed by lipoyl synthase: lipA (EGM87_05930).
(3) From the substrate of step 1: Octanoyl-[acp] => [Glycine cleavage system H]-N6-octanoyl-L-lysine. Octanoyl-[acp] + Glycine cleavage system H <=> [Glycine cleavage system H]-N6-octanoyl-L-lysine + Acyl-carrier protein (R12428, EC 2.3.1.181). Catalysed by lipoyl(octanoyl) transferase: lipB.
(4) [Glycine cleavage system H]-N6-octanoyl-L-lysine => Dihydrolipoylprotein. [Glycine cleavage system H]-N6-octanoyl-L-lysine + [Fe-S] cluster scaffold protein carrying a [4Fe-4S]2+ cluster + 2 S-Adenosyl-L-methionine + 2 Reduced [2Fe-2S] ferredoxin + 8 H+ <=> Dihydrolipoylprotein + [Fe-S] cluster scaffold protein + 2 Hydrogen sulfide + 4 Fe2+ + 2 L-Methionine + 2 5'-Deoxyadenosine + 2 Oxidized [2Fe-2S] ferredoxin (R12424, EC 2.8.1.8). Catalysed by lipoyl synthase: lipA.

[Adenine ribonucleotide biosynthesis, IMP => ADP,ATP (module M00049, complete in this genome)]
(1) IMP => N6-(1,2-Dicarboxyethyl)-AMP. GTP + IMP + L-Aspartate <=> GDP + Orthophosphate + N6-(1,2-Dicarboxyethyl)-AMP (R01135, EC 6.3.4.4). Catalysed by adenylosuccinate synthase: EGM87_15605.
(2) N6-(1,2-Dicarboxyethyl)-AMP => AMP. N6-(1,2-Dicarboxyethyl)-AMP <=> Fumarate + AMP (R01083, EC 4.3.2.2). Catalysed by adenylosuccinate lyase: purB (EGM87_08370).
(3) AMP => ADP. Reaction R00127 or R00333.
(4) ADP => ATP. ATP + NDP <=> ADP + Nucleoside triphosphate (R00331, EC 2.7.4.6). Catalysed by nucleoside-diphosphate kinase: ndk (EGM87_00910).

[Pimeloyl-ACP biosynthesis, BioC-BioH pathway, malonyl-ACP => pimeloyl-ACP (module M00572, partly present)]
(1) Malonyl-[acyl-carrier protein] => Malonyl-[acp] methyl ester. Reaction R09543.
(2) Malonyl-[acp] methyl ester => 3-Ketoglutaryl-[acp] methyl ester. Malonyl-[acp] methyl ester + Malonyl-[acyl-carrier protein] <=> 3-Ketoglutaryl-[acp] methyl ester + CO2 + Acyl-carrier protein (R10115, EC 2.3.1.179). Catalysed by 3-oxoacyl-[acyl-carrier-protein] synthase II: fabF (EGM87_02390).
(3) 3-Ketoglutaryl-[acp] methyl ester => 3-Hydroxyglutaryl-[acp] methyl ester. 3-Ketoglutaryl-[acp] methyl ester + NADPH + H+ <=> 3-Hydroxyglutaryl-[acp] methyl ester + NADP+ (R10116, EC 1.1.1.100). Catalysed by 3-oxoacyl-[acyl-carrier protein] reductase: fabG (EGM87_02380), EGM87_04105, EGM87_05295, EGM87_05450, EGM87_18675, EGM87_20275.
(4) 3-Hydroxyglutaryl-[acp] methyl ester => Enoylglutaryl-[acp] methyl ester. 3-Hydroxyglutaryl-[acp] methyl ester <=> Enoylglutaryl-[acp] methyl ester + H2O (R10117, EC 4.2.1.59). Catalysed by 3-hydroxyacyl-[acyl-carrier-protein] dehydratase: fabZ (EGM87_01505).
(5) Enoylglutaryl-[acp] methyl ester => Glutaryl-[acp] methyl ester. Enoylglutaryl-[acp] methyl ester + NADPH + H+ <=> Glutaryl-[acp] methyl ester + NADP+ (R10118, EC 1.3.1.10). Catalysed by enoyl-[acyl-carrier protein] reductase I: fabI (EGM87_15635).
(6) Glutaryl-[acp] methyl ester => 3-Ketopimeloyl-[acp] methyl ester. Glutaryl-[acp] methyl ester + Malonyl-[acyl-carrier protein] <=> 3-Ketopimeloyl-[acp] methyl ester + CO2 + Acyl-carrier protein (R10119, EC 2.3.1.179). Catalysed by 3-oxoacyl-[acyl-carrier-protein] synthase II: fabF.
(7) 3-Ketopimeloyl-[acp] methyl ester => 3-Hydroxypimeloyl-[acp] methyl ester. 3-Ketopimeloyl-[acp] methyl ester + NADPH + H+ <=> 3-Hydroxypimeloyl-[acp] methyl ester + NADP+ (R10120, EC 1.1.1.100). Catalysed by 3-oxoacyl-[acyl-carrier protein] reductase: fabG, EGM87_04105, EGM87_05295, EGM87_05450, EGM87_18675, EGM87_20275.
(8) 3-Hydroxypimeloyl-[acp] methyl ester => Enoylpimeloyl-[acp] methyl ester. 3-Hydroxypimeloyl-[acp] methyl ester <=> Enoylpimeloyl-[acp] methyl ester + H2O (R10121, EC 4.2.1.59). Catalysed by 3-hydroxyacyl-[acyl-carrier-protein] dehydratase: fabZ.
(9) Enoylpimeloyl-[acp] methyl ester => Pimeloyl-[acyl-carrier protein] methyl ester. Enoylpimeloyl-[acp] methyl ester + NADPH + H+ <=> Pimeloyl-[acyl-carrier protein] methyl ester + NADP+ (R10122, EC 1.3.1.10). Catalysed by enoyl-[acyl-carrier protein] reductase I: fabI.
(10) Pimeloyl-[acyl-carrier protein] methyl ester => Pimeloyl-[acyl-carrier protein]. Reaction R09725.

[Cobalamin biosynthesis, aerobic, uroporphyrinogen III => precorrin 2 => cobyrinate a,c-diamide (module M00925, partly present)]
(1) Uroporphyrinogen III => Precorrin 2. 2 S-Adenosyl-L-methionine + Uroporphyrinogen III <=> 2 S-Adenosyl-L-homocysteine + Precorrin 2 (R03194, EC 2.1.1.107). Catalysed by uroporphyrin-III C-methyltransferase: cobA (EGM87_02250), cobA (EGM87_11085).
(2) Precorrin 2 => Precorrin 3A. S-Adenosyl-L-methionine + Precorrin 2 <=> S-Adenosyl-L-homocysteine + Precorrin 3A + H+ (R03948, EC 2.1.1.130). Catalysed by precorrin-2/cobalt-factor-2 C20-methyltransferase: cobI (EGM87_19615).
(3) Precorrin 3A => Precorrin 3B. Reaction R05217.
(4) Precorrin 3B => Precorrin 4. S-Adenosyl-L-methionine + Precorrin 3B <=> S-Adenosyl-L-homocysteine + Precorrin 4 (R05180, EC 2.1.1.131). Catalysed by precorrin-3B C17-methyltransferase / cobalt-factor III methyltransferase: cobJ (EGM87_19610).
(5) Precorrin 4 => Precorrin 5. S-Adenosyl-L-methionine + Precorrin 4 <=> S-Adenosyl-L-homocysteine + Precorrin 5 (R05181, EC 2.1.1.133). Catalysed by precorrin-4/cobalt-precorrin-4 C11-methyltransferase: cobM (EGM87_19590).
(6) Precorrin 5 => Precorrin 6X. Precorrin 6X + Acetate + S-Adenosyl-L-homocysteine <=> Precorrin 5 + S-Adenosyl-L-methionine + H2O (R05219, EC 2.1.1.152). Catalysed by precorrin-6A synthase: cobF (EGM87_19580).
(7) Precorrin 6X => Precorrin 6Y. Reaction R05150.
(8) Precorrin 6Y => Precorrin 8X. 2 S-Adenosyl-L-methionine + Precorrin 6Y <=> 2 S-Adenosyl-L-homocysteine + Precorrin 8X + CO2 (R05149, EC 2.1.1.132). Catalysed by precorrin-6B C5,15-methyltransferase / cobalt-precorrin-6B C5,C15-methyltransferase: cbiE (EGM87_19600).
(9) Precorrin 8X <=> Hydrogenobyrinate (R05177, EC 5.4.99.61). Catalysed by precorrin-8X/cobalt-precorrin-8 methylmutase: EGM87_19620.
(10) Hydrogenobyrinate => Hydrogenobyrinate a,c diamide. Reaction R05224.
(11) Hydrogenobyrinate a,c diamide => Cob(II)yrinate a,c diamide. Hydrogenobyrinate a,c diamide + Cobalt ion + ATP + H2O <=> Cob(II)yrinate a,c diamide + Orthophosphate + ADP + H+ (R05227, EC 6.6.1.2). Catalysed by cobaltochelatase CobN: cobN (EGM87_19640); cobaltochelatase CobS: cobS (EGM87_15105); cobaltochelatase CobT: cobT (EGM87_15120).

[Heme biosynthesis, plants and bacteria, glutamate => heme (module M00121, partly present)]
(1) L-Glutamate => L-Glutamyl-tRNA(Glu). tRNA(Glu) + L-Glutamate + ATP <=> L-Glutamyl-tRNA(Glu) + Diphosphate + AMP (R05578, EC 6.1.1.17). Catalysed by glutamyl-tRNA synthetase: gltX (EGM87_01680), gltX (EGM87_15230).
(2) L-Glutamyl-tRNA(Glu) => (S)-4-Amino-5-oxopentanoate. Reaction R04109.
(3) (S)-4-Amino-5-oxopentanoate => 5-Aminolevulinate. Reaction R02272.
(4) 5-Aminolevulinate => Porphobilinogen. 2 5-Aminolevulinate <=> Porphobilinogen + 2 H2O (R00036, EC 4.2.1.24). Catalysed by porphobilinogen synthase: hemB (EGM87_07645).
(5) Porphobilinogen => Hydroxymethylbilane. 4 Porphobilinogen + H2O <=> Hydroxymethylbilane + 4 Ammonia (R00084, EC 2.5.1.61). Catalysed by hydroxymethylbilane synthase: hemC (EGM87_15250).
(6) Hydroxymethylbilane => Uroporphyrinogen III. Reaction R03165.
(7) Uroporphyrinogen III => Coproporphyrinogen III. Uroporphyrinogen III <=> Coproporphyrinogen III + 4 CO2 (R03197, EC 4.1.1.37). Catalysed by uroporphyrinogen decarboxylase: hemE (EGM87_14410).
(8) Coproporphyrinogen III => Protoporphyrinogen IX. Coproporphyrinogen III + Oxygen <=> Protoporphyrinogen IX + 2 CO2 + 2 H2O (R03220, EC 1.3.3.3). Catalysed by coproporphyrinogen III oxidase: hemF (EGM87_12125). Alternatively: Coproporphyrinogen III + 2 S-Adenosyl-L-methionine <=> Protoporphyrinogen IX + 2 CO2 + 2 L-Methionine + 2 5'-Deoxyadenosine (R06895, EC 1.3.98.3). Catalysed by oxygen-independent coproporphyrinogen III oxidase: hemN (EGM87_18605).
(9) Protoporphyrinogen IX => Protoporphyrin. Reaction R03222 or R09489 or R12605.
(10) Protoporphyrin => Heme. Protoporphyrin + Fe2+ <=> Heme + 2 H+ (R00310, EC 4.98.1.1). Catalysed by protoporphyrin/coproporphyrin ferrochelatase: hemH (EGM87_00255).

[F420 biosynthesis, archaea (module M00378, partly present)]
(1) 5-Amino-6-(1-D-ribitylamino)uracil => 5-Amino-5-(4-hydroxybenzyl)-6-(D-ribitylimino)-5,6-dihydrouracil. Reaction R12161.
(2) 5-Amino-5-(4-hydroxybenzyl)-6-(D-ribitylimino)-5,6-dihydrouracil => 7,8-Didemethyl-8-hydroxy-5-deazariboflavin. Reaction R12162.
(3) New starting compound: (2S)-2-Phospholactate => (2S)-Lactyl-2-diphospho-5'-guanosine. (2S)-2-Phospholactate + GTP <=> (2S)-Lactyl-2-diphospho-5'-guanosine + Diphosphate (R09397, EC 2.7.7.68). Catalysed by 2-phospho-L-lactate/phosphoenolpyruvate guanylyltransferase: cofC (EGM87_14310).
(4) (2S)-Lactyl-2-diphospho-5'-guanosine + 7,8-Didemethyl-8-hydroxy-5-deazariboflavin => Coenzyme F420-0. 7,8-Didemethyl-8-hydroxy-5-deazariboflavin + (2S)-Lactyl-2-diphospho-5'-guanosine <=> Coenzyme F420-0 + GMP (R09398, EC 2.7.8.28). Catalysed by LPPG:FO 2-phospho-L-lactate transferase: cofD (EGM87_14305).
(5) Coenzyme F420-0 => Coenzyme F420-1. Coenzyme F420-0 + GTP + L-Glutamate <=> Coenzyme F420-1 + GDP + Orthophosphate (R09399, EC 6.3.2.31). Catalysed by coenzyme F420-0:L-glutamate ligase / coenzyme F420-1:gamma-L-glutamate ligase: cofE (EGM87_14300).
(6) Coenzyme F420-1 => Coenzyme F420. Coenzyme F420-1 + GTP + L-Glutamate <=> Coenzyme F420 + GDP + Orthophosphate (R09400, EC 6.3.2.34). Catalysed by coenzyme F420-0:L-glutamate ligase / coenzyme F420-1:gamma-L-glutamate ligase: cofE.

[Pyrimidine ribonucleotide biosynthesis, UMP => UDP/UTP,CDP/CTP (module M00052, partly present)]
(1) UMP <=> UDP. ATP + UMP <=> ADP + UDP (R00158, EC 2.7.4.22). Catalysed by uridylate kinase: pyrH (EGM87_01465).
(2) UDP <=> UTP. ATP + UDP <=> ADP + UTP (R00156, EC 2.7.4.6). Catalysed by nucleoside-diphosphate kinase: ndk.
(3) UTP => CTP. Reaction R00571 or R00573.
(4) CTP <=> CDP. ATP + CDP <=> ADP + CTP (R00570, EC 2.7.4.6). Catalysed by nucleoside-diphosphate kinase: ndk.

[C1-unit interconversion, prokaryotes (module M00140, partly present)]
(1) Tetrahydrofolate => 5,10-Methylenetetrahydrofolate. 5,10-Methylenetetrahydrofolate + Glycine + H2O <=> Tetrahydrofolate + L-Serine (R00945, EC 2.1.2.1). Catalysed by glycine hydroxymethyltransferase: EGM87_04195.
(2) 5,10-Methylenetetrahydrofolate <=> 5,10-Methenyltetrahydrofolate. 5,10-Methylenetetrahydrofolate + NADP+ <=> 5,10-Methenyltetrahydrofolate + NADPH (R01220, EC 1.5.1.5). Catalysed by methylenetetrahydrofolate dehydrogenase (NADP+) / methenyltetrahydrofolate cyclohydrolase: folD (EGM87_16920).
(3) 5,10-Methenyltetrahydrofolate <=> 10-Formyltetrahydrofolate. 5,10-Methenyltetrahydrofolate + H2O <=> 10-Formyltetrahydrofolate + H+ (R01655, EC 3.5.4.9). Catalysed by methylenetetrahydrofolate dehydrogenase (NADP+) / methenyltetrahydrofolate cyclohydrolase: folD.
(4) 10-Formyltetrahydrofolate => Tetrahydrofolate. Reaction R00943.

[Pantothenate biosynthesis, valine/L-aspartate => pantothenate (module M00119, partly present)]
(1) L-Valine <=> 3-Methyl-2-oxobutanoic acid. L-Valine + 2-Oxoglutarate <=> 3-Methyl-2-oxobutanoic acid + L-Glutamate (R01214, EC 2.6.1.42). Catalysed by branched-chain amino acid aminotransferase: EGM87_13180.
(2) 3-Methyl-2-oxobutanoic acid => 2-Dehydropantoate. 5,10-Methylenetetrahydrofolate + 3-Methyl-2-oxobutanoic acid + H2O <=> Tetrahydrofolate + 2-Dehydropantoate (R01226, EC 2.1.2.11). Catalysed by 3-methyl-2-oxobutanoate hydroxymethyltransferase: panB (EGM87_01115).
(3) 2-Dehydropantoate => (R)-Pantoate. Reaction R02472.
(4) New starting compound: L-Aspartate => beta-Alanine. Reaction R00489.
(5) (R)-Pantoate + beta-Alanine => Pantothenate. ATP + (R)-Pantoate + beta-Alanine <=> AMP + Diphosphate + Pantothenate (R02473, EC 6.3.2.1). Catalysed by pantoate--beta-alanine ligase: panC (EGM87_14400).

[Thiamine biosynthesis, archaea, AIR (+ NAD+) => TMP/TPP (module M00896, partly present)]
(1) Glycine + NAD+ => ADP-5-ethyl-4-methylthiazole-2-carboxylate. Reaction R12026.
(2) ADP-5-ethyl-4-methylthiazole-2-carboxylate => 2-(2-Carboxy-4-methylthiazol-5-yl)ethyl phosphate. Reaction R10711.
(3) New starting compound: Aminoimidazole ribotide => 4-Amino-2-methyl-5-(phosphooxymethyl)pyrimidine. Aminoimidazole ribotide + S-Adenosyl-L-methionine <=> 4-Amino-2-methyl-5-(phosphooxymethyl)pyrimidine + 5'-Deoxyadenosine + L-Methionine + Formate + CO (R03472, EC 4.1.99.17). Catalysed by phosphomethylpyrimidine synthase: thiC (EGM87_13100).
(4) 4-Amino-2-methyl-5-(phosphooxymethyl)pyrimidine => 4-Amino-5-hydroxymethyl-2-methylpyrimidine diphosphate. ATP + 4-Amino-2-methyl-5-(phosphooxymethyl)pyrimidine <=> ADP + 4-Amino-5-hydroxymethyl-2-methylpyrimidine diphosphate (R04509, EC 2.7.4.7). Catalysed by hydroxymethylpyrimidine/phosphomethylpyrimidine kinase: thiD (EGM87_00355).
(5) 4-Amino-5-hydroxymethyl-2-methylpyrimidine diphosphate + 2-(2-Carboxy-4-methylthiazol-5-yl)ethyl phosphate => Thiamin monophosphate. Reaction R10712.
(6) Thiamin monophosphate => Thiamin diphosphate. ATP + Thiamin monophosphate <=> ADP + Thiamin diphosphate (R00617, EC 2.7.4.16). Catalysed by thiamine-monophosphate kinase: thiL (EGM87_15420).

[Further reactions]
Cobalt-sirohydrochlorin => Cobalt-factor III. Cobalt-sirohydrochlorin + S-Adenosyl-L-methionine <=> Cobalt-factor III + S-Adenosyl-L-homocysteine (R05808, EC 2.1.1.151). Catalysed by precorrin-2/cobalt-factor-2 C20-methyltransferase: cobI.
Cobalt-factor III => Cobalt-precorrin 4. S-Adenosyl-L-methionine + Cobalt-factor III + Reduced acceptor <=> S-Adenosyl-L-homocysteine + Cobalt-precorrin 4 + Acceptor (R11580, EC 2.1.1.272). Catalysed by precorrin-3B C17-methyltransferase / cobalt-factor III methyltransferase: cobJ.
Cobalt-precorrin 4 => Cobalt-precorrin 5A. Cobalt-precorrin 4 + S-Adenosyl-L-methionine <=> Cobalt-precorrin 5A + S-Adenosyl-L-homocysteine (R05810, EC 2.1.1.271). Catalysed by precorrin-4/cobalt-precorrin-4 C11-methyltransferase: cobM.
Cobalt-dihydro-precorrin 6 => Cobalt-precorrin 7. Cobalt-dihydro-precorrin 6 + S-Adenosyl-L-methionine <=> Cobalt-precorrin 7 + S-Adenosyl-L-homocysteine + CO2 (R07774, EC 2.1.1.196). Catalysed by precorrin-6B C5,15-methyltransferase / cobalt-precorrin-6B C5,C15-methyltransferase: cbiE.
Cobalt-precorrin 7 => Cobalt-precorrin 8. Cobalt-precorrin 7 + S-Adenosyl-L-methionine <=> Cobalt-precorrin 8 + S-Adenosyl-L-homocysteine (R07775, EC 2.1.1.289). Catalysed by precorrin-6B C5,15-methyltransferase / cobalt-precorrin-6B C5,C15-methyltransferase: cbiE.
Cobalt-precorrin 8 <=> Cobyrinate (R05814, EC 5.4.99.60). Catalysed by precorrin-8X/cobalt-precorrin-8 methylmutase: EGM87_19620.
GTP => 2,5-Diamino-6-(5-phospho-D-ribosylamino)pyrimidin-4(3H)-one. GTP + 4 H2O <=> Formate + 2,5-Diamino-6-(5-phospho-D-ribosylamino)pyrimidin-4(3H)-one + 2 Orthophosphate (R00425, EC 3.5.4.25). Catalysed by GTP cyclohydrolase II: ribA (EGM87_14335); 3,4-dihydroxy 2-butanone 4-phosphate synthase / GTP cyclohydrolase II: ribB (EGM87_15375).
2,5-Diamino-6-(5-phospho-D-ribosylamino)pyrimidin-4(3H)-one => 5-Amino-6-(5'-phosphoribosylamino)uracil. 2,5-Diamino-6-(5-phospho-D-ribosylamino)pyrimidin-4(3H)-one + H2O <=> 5-Amino-6-(5'-phosphoribosylamino)uracil + Ammonia (R03459, EC 3.5.4.26). Catalysed by diaminohydroxyphosphoribosylaminopyrimidine deaminase / 5-amino-6-(5-phosphoribosylamino)uracil reductase: ribD (EGM87_15365).
5-Amino-6-(5'-phosphoribosylamino)uracil => 5-Amino-6-(5'-phospho-D-ribitylamino)uracil. 5-Amino-6-(5'-phospho-D-ribitylamino)uracil + NADP+ <=> 5-Amino-6-(5'-phosphoribosylamino)uracil + NADPH + H+ (R03458, EC 1.1.1.193). Catalysed by diaminohydroxyphosphoribosylaminopyrimidine deaminase / 5-amino-6-(5-phosphoribosylamino)uracil reductase: ribD.
D-Ribulose 5-phosphate => L-3,4-Dihydroxybutan-2-one 4-phosphate. D-Ribulose 5-phosphate <=> L-3,4-Dihydroxybutan-2-one 4-phosphate + Formate (R07281, EC 4.1.99.12). Catalysed by 3,4-dihydroxy 2-butanone 4-phosphate synthase / GTP cyclohydrolase II: ribB.
5-Amino-6-(1-D-ribitylamino)uracil + L-3,4-Dihydroxybutan-2-one 4-phosphate => 6,7-Dimethyl-8-(D-ribityl)lumazine. 5-Amino-6-(1-D-ribitylamino)uracil + L-3,4-Dihydroxybutan-2-one 4-phosphate <=> 6,7-Dimethyl-8-(D-ribityl)lumazine + 2 H2O + Orthophosphate (R04457, EC 2.5.1.78). Catalysed by 6,7-dimethyl-8-ribityllumazine synthase: ribH (EGM87_15380).
4-Hydroxybenzoate + all-trans-Polyprenyl diphosphate => 4-Hydroxy-3-polyprenylbenzoate. all-trans-Polyprenyl diphosphate + 4-Hydroxybenzoate <=> 4-Hydroxy-3-polyprenylbenzoate + Diphosphate (R05000, EC 2.5.1.39). Catalysed by 4-hydroxybenzoate polyprenyltransferase: ubiA (EGM87_13500).
2-Polyprenyl-6-hydroxyphenol => 2-Polyprenyl-6-methoxyphenol. 2-Polyprenyl-6-hydroxyphenol + S-Adenosyl-L-methionine <=> 2-Polyprenyl-6-methoxyphenol + S-Adenosyl-L-homocysteine (R08769, EC 2.1.1.222). Catalysed by 2-polyprenyl-6-hydroxyphenyl methylase / 3-demethylubiquinone-9 3-methyltransferase: ubiG (EGM87_10210).
3-Demethylubiquinol => Ubiquinol. S-Adenosyl-L-methionine + 3-Demethylubiquinol <=> S-Adenosyl-L-homocysteine + Ubiquinol (R12657, EC 2.1.1.64). Catalysed by 2-polyprenyl-6-hydroxyphenyl methylase / 3-demethylubiquinone-9 3-methyltransferase: ubiG.
Coproporphyrin III => Fe-coproporphyrin III. Fe-coproporphyrin III + 2 H+ <=> Coproporphyrin III + Fe2+ (R11329, EC 4.99.1.9). Catalysed by protoporphyrin/coproporphyrin ferrochelatase: hemH.
D-Fructose 6-phosphate => D-Mannose 6-phosphate. D-Mannose 6-phosphate <=> D-Fructose 6-phosphate (R00772, EC 5.3.1.8). Catalysed by mannose-6-phosphate isomerase: EGM87_12090.
Glycine => 5-Aminolevulinate. Succinyl-CoA + Glycine <=> 5-Aminolevulinate + CoA + CO2 (R00830, EC 2.3.1.37). Catalysed by 5-aminolevulinate synthase: hemA (EGM87_06155).
6-(Hydroxymethyl)-7,8-dihydropterin => Dihydropteroate. 6-(Hydroxymethyl)-7,8-dihydropterin + 4-Aminobenzoate <=> Dihydropteroate + H2O (R03066, EC 2.5.1.15). Catalysed by dihydropteroate synthase: folP (EGM87_00435).
6-Hydroxymethyl-7,8-dihydropterin diphosphate => Dihydropteroate. 6-Hydroxymethyl-7,8-dihydropterin diphosphate + 4-Aminobenzoate <=> Diphosphate + Dihydropteroate (R03067, EC 2.5.1.15). Catalysed by dihydropteroate synthase: folP.
Dihydropteroate => Dihydrofolate. ATP + Dihydropteroate + L-Glutamate <=> ADP + Orthophosphate + Dihydrofolate (R02237, EC 6.3.2.12, 6.3.2.17). Catalysed by dihydrofolate synthase / folylpolyglutamate synthase: EGM87_04410.
D-Glucose 1-phosphate => UDP-glucose. UTP + D-Glucose 1-phosphate <=> Diphosphate + UDP-glucose (R00289, EC 2.7.7.9). Catalysed by UTP--glucose-1-phosphate uridylyltransferase: EGM87_15810.
L-Gulonate => L-Gulono-1,4-lactone. L-Gulono-1,4-lactone + H2O <=> L-Gulonate (R02933, EC 3.1.1.17). Catalysed by gluconolactonase: EGM87_04065, EGM87_05055, EGM87_18925, EGM87_20630, EGM87_21110.
O-Phospho-4-hydroxy-L-threonine => 2-Amino-3-oxo-4-phosphonooxybutyrate. O-Phospho-4-hydroxy-L-threonine + NAD+ <=> 2-Amino-3-oxo-4-phosphonooxybutyrate + NADH + H+ (R05681, EC 1.1.1.262). Catalysed by 4-hydroxythreonine-4-phosphate dehydrogenase: pdxA (EGM87_00935).
2-Amino-3-oxo-4-phosphonooxybutyrate => 3-Amino-2-oxopropyl phosphate. 2-Amino-3-oxo-4-phosphonooxybutyrate <=> 3-Amino-2-oxopropyl phosphate + CO2 (R07406, EC 1.1.1.262). Catalysed by 4-hydroxythreonine-4-phosphate dehydrogenase: pdxA.
Pyridoxine phosphate => Pyridoxal phosphate. Pyridoxine phosphate + Oxygen <=> Hydrogen peroxide + Pyridoxal phosphate (R00278, EC 1.4.3.5). Catalysed by pyridoxamine 5'-phosphate oxidase: pdxH (EGM87_15620).
L-Glutamine => Carbamoyl phosphate. 2 ATP + L-Glutamine + HCO3- + H2O <=> 2 ADP + Orthophosphate + L-Glutamate + Carbamoyl phosphate (R00575, EC 6.3.5.5). Catalysed by carbamoyl-phosphate synthase large subunit: carB (EGM87_03755), EGM87_13670; carbamoyl-phosphate synthase small subunit: carA (EGM87_03740).
Carbamoyl phosphate => N-Carbamoyl-L-aspartate. Carbamoyl phosphate + L-Aspartate <=> Orthophosphate + N-Carbamoyl-L-aspartate (R01397, EC 2.1.3.2). Catalysed by aspartate carbamoyltransferase catalytic subunit: EGM87_00525.
N-Carbamoyl-L-aspartate => (S)-Dihydroorotate. (S)-Dihydroorotate + H2O <=> N-Carbamoyl-L-aspartate (R01993, EC 3.5.2.3). Catalysed by dihydroorotase: EGM87_00520.
Orotate + 5-Phospho-alpha-D-ribose 1-diphosphate => Orotidine 5'-phosphate. Orotidine 5'-phosphate + Diphosphate <=> Orotate + 5-Phospho-alpha-D-ribose 1-diphosphate (R01870, EC 2.4.2.10). Catalysed by orotate phosphoribosyltransferase: pyrE (EGM87_16855).
Orotidine 5'-phosphate => UMP. Orotidine 5'-phosphate <=> UMP + CO2 (R00965, EC 4.1.1.23). Catalysed by orotidine-5'-phosphate decarboxylase: pyrF (EGM87_08425).
7,8-Diaminononanoate => Dethiobiotin. ATP + 7,8-Diaminononanoate + CO2 <=> ADP + Orthophosphate + Dethiobiotin (R03182, EC 6.3.3.3). Catalysed by dethiobiotin synthetase: bioD (EGM87_15480).
Dethiobiotin => Biotin. Dethiobiotin + Sulfur donor + 2 S-Adenosyl-L-methionine + 2 e- + 2 H+ <=> Biotin + 2 L-Methionine + 2 5'-Deoxyadenosine (R01078, EC 2.8.1.6). Catalysed by biotin synthase: bioB (EGM87_06065).
GTP => (8S)-3',8-Cyclo-7,8-dihydroguanosine 5'-triphosphate. GTP + S-Adenosyl-L-methionine + Reduced acceptor <=> (8S)-3',8-Cyclo-7,8-dihydroguanosine 5'-triphosphate + 5'-Deoxyadenosine + L-Methionine + Acceptor (R09394, EC 4.1.99.22). Catalysed by GTP 3',8-cyclase: moaA (EGM87_03635).
(8S)-3',8-Cyclo-7,8-dihydroguanosine 5'-triphosphate => Precursor Z. (8S)-3',8-Cyclo-7,8-dihydroguanosine 5'-triphosphate + H2O <=> Precursor Z + Diphosphate (R11372, EC 4.6.1.17). Catalysed by cyclic pyranopterin monophosphate synthase: moaC (EGM87_01705).
Molybdopterin => Adenylated molybdopterin. ATP + Molybdopterin <=> Diphosphate + Adenylated molybdopterin (R09726, EC 2.7.7.75). Catalysed by molybdopterin adenylyltransferase: moaB (EGM87_06245).
3-Aminopropanal => beta-Alanine. 3-Aminopropanal + NAD+ + H2O <=> beta-Alanine + NADH + H+ (R00904, EC 1.2.1.3). Catalysed by aldehyde dehydrogenase (NAD+): EGM87_05035, EGM87_07215, EGM87_20095.
8-Amino-7-(carboxyamino)nonanoate => Dethiobiotin. 8-Amino-7-(carboxyamino)nonanoate + ATP <=> Dethiobiotin + ADP + Orthophosphate (R12934, EC 6.3.3.3). Catalysed by dethiobiotin synthetase: bioD.
gamma-L-Glutamyl-L-cysteine => Glutathione. ATP + gamma-L-Glutamyl-L-cysteine + Glycine <=> ADP + Orthophosphate + Glutathione (R00497, EC 6.3.2.3). Catalysed by glutathione synthase: gshB (EGM87_11035).
Chorismate => 4-Amino-4-deoxychorismate. Chorismate + L-Glutamine <=> 4-Amino-4-deoxychorismate + L-Glutamate (R01716, EC 2.6.1.85). Catalysed by para-aminobenzoate synthetase component I: pabB (EGM87_18135).
Phylloquinone => Phylloquinol. Phylloquinone + NADH + H+ <=> Phylloquinol + NAD+ (R03816, EC 1.6.5.2). Catalysed by NAD(P)H dehydrogenase (quinone): wrbA (EGM87_02145).
GTP => 7,8-Dihydroneopterin 3'-triphosphate. GTP + H2O <=> 7,8-Dihydroneopterin 3'-triphosphate + Formate (R00424, EC 3.5.4.16). Catalysed by GTP cyclohydrolase IA: folE (EGM87_07560).
Menaquinone => Menaquinol. Menaquinone + H+ + NADH <=> Menaquinol + NAD+ (R02964, EC 1.6.5.2). Catalysed by NAD(P)H dehydrogenase (quinone): wrbA.
NAD+ => NADP+. ATP + NAD+ <=> ADP + NADP+ (R00104, EC 2.7.1.23). Catalysed by NAD+ kinase: EGM87_03630.
Tetrahydrofolate <=> THF-L-glutamate. ATP + Tetrahydrofolate + L-Glutamate <=> ADP + Orthophosphate + THF-L-glutamate (R00942, EC 6.3.2.17). Catalysed by dihydrofolate synthase / folylpolyglutamate synthase: EGM87_04410.
4-Amino-5-hydroxymethyl-2-methylpyrimidine => 4-Amino-2-methyl-5-(phosphooxymethyl)pyrimidine. ATP + 4-Amino-5-hydroxymethyl-2-methylpyrimidine <=> ADP + 4-Amino-2-methyl-5-(phosphooxymethyl)pyrimidine (R03471, EC 2.7.1.49). Catalysed by hydroxymethylpyrimidine/phosphomethylpyrimidine kinase: thiD.
Enzyme N6-(dihydrolipoyl)lysine <=> Enzyme N6-(lipoyl)lysine. Enzyme N6-(dihydrolipoyl)lysine + NAD+ <=> Enzyme N6-(lipoyl)lysine + NADH + H+ (R07618, EC 1.8.1.4). Catalysed by dihydrolipoyl dehydrogenase: lpdA (EGM87_01385), lpdA (EGM87_07495).
L-Methionine => S-Adenosyl-L-methionine. Orthophosphate + Diphosphate + S-Adenosyl-L-methionine <=> ATP + L-Methionine + H2O (R00177, EC 2.5.1.6). Catalysed by S-adenosylmethionine synthetase: metK (EGM87_08780).
Nicotinate => Nicotinate D-ribonucleotide. Nicotinate D-ribonucleotide + Diphosphate + ADP + Orthophosphate <=> Nicotinate + 5-Phospho-alpha-D-ribose 1-diphosphate + ATP + H2O + H+ (R01724, EC 6.3.4.21). Catalysed by nicotinate phosphoribosyltransferase: pncB (EGM87_20860).
Cob(I)alamin => Cobamide coenzyme. ATP + Cob(I)alamin <=> Triphosphate + Cobamide coenzyme (R01492, EC 2.5.1.17). Catalysed by cob(I)alamin adenosyltransferase: cobO.
3-(4-Hydroxyphenyl)pyruvate => Homogentisate. 3-(4-Hydroxyphenyl)pyruvate + Oxygen <=> Homogentisate + CO2 (R02521, EC 1.13.11.27). Catalysed by 4-hydroxyphenylpyruvate dioxygenase: hppD (EGM87_18340).
Reduced FMN => Dimethylbenzimidazole. Reduced FMN + Oxygen <=> Dimethylbenzimidazole + D-Erythrose 4-phosphate + H2O (R09083, EC 1.13.11.79). Catalysed by 5,6-dimethylbenzimidazole synthase: bluB (EGM87_19630).
THF-polyglutamate <=> THF-polyglutamate. ATP + THF-polyglutamate(n) + L-Glutamate <=> ADP + Orthophosphate + THF-polyglutamate(n+1) (R04241, EC 6.3.2.17). Catalysed by dihydrofolate synthase / folylpolyglutamate synthase: EGM87_04410.

[Other genes on the map]
folK (EGM87_04140): 2-amino-4-hydroxy-6-hydroxymethyldihydropteridine diphosphokinase [K00950; EC 2.7.6.3]

[Modules complete in this genome]
Adenine ribonucleotide biosynthesis, IMP => ADP,ATP (M00049)
NAD biosynthesis, aspartate => quinolinate => NAD (M00115)
Coenzyme A biosynthesis, pantothenate => CoA (M00120)
Cobalamin biosynthesis, cobyrinate a,c-diamide => cobalamin (M00122)
Biotin biosynthesis, pimeloyl-ACP/CoA => biotin (M00123)
Lipoic acid biosynthesis, plants and bacteria, octanoyl-ACP => dihydrolipoyl-E2/H (M00881)
